SRR9206348.asm1 (Gibbons-Lab/2021_microbiome_course_data): Glycine, serine and threonine metabolism
Organism: an organism or community that the file does not name
7 reactions and 9 genes.
The model file names no subsystems; reactions are grouped by the subsystem or pathway that their identifiers have in BiGG, VMH, KEGG or MetaCyc, so a group may be only a fragment of its pathway.

1. CHOLD3
   Choline + Nicotinamide adenine dinucleotide phosphate -> Betaine aldehyde + H+ + Nicotinamide adenine dinucleotide phosphate - reduced  (cytosol)
   Genes: k141_3_212 or k141_43_54

2. Betaine-aldehyde dehydrogenase (BETALDHx), EC 1.2.1.8
   Betaine aldehyde + H2O + Nicotinamide adenine dinucleotide -> Glycine betaine + 2 H+ + Nicotinamide adenine dinucleotide - reduced  (cytosol)

3. Glycine-cleavage complex (GCCa), EC 1.4.4.2
   Glycine + H+ + Lipoylprotein S2X -> S Aminomethyldihydrolipoylprotein CH6NS2X + CO2  (cytosol)
   Genes: k141_41_272 or (k141_41_211 and k141_41_272) or (k141_41_272 and k141_43_175) or (k141_41_211 and k141_41_272 and k141_53_172)

4. 2-Oxobutanoate dehydrogenase, cytosolic (OBDHc)
   2-Oxobutanoate + Coenzyme A + Nicotinamide adenine dinucleotide -> CO2 + Nicotinamide adenine dinucleotide - reduced + Propanoyl-CoA  (cytosol)
   Genes: k141_24_46 or k141_53_172

5. SERDA
   L-Serine -> 2-aminoprop-2-enoate + H2O + H+  (cytosol)
   Genes: k141_43_126

6. APDH
   2-aminoprop-2-enoate + H2O + H+ -> Ammonium + Pyruvate  (cytosol)

7. Serine racemase (SERR), EC 5.1.1.10, 5.1.1.18
   L-Serine <-> D-Serine  (cytosol)
   Genes: k141_27_19

Genes: k141_3_212, k141_43_54, k141_41_272, k141_41_211, k141_43_175, k141_53_172, k141_24_46, k141_43_126, k141_27_19